One subsystem of CLasYCPsy_M14 (cristalzucsd/Liberibacter), a genome-scale metabolic model of an organism or community that the file does not name: 3 reactions and 1 gene.

- ATP + Alpha-D-Ribose 5-phosphate <-> H+ + AMP + 5-Phospho-alpha-D-ribose 1-diphosphate in the unknownCompartment1. Phosphoribosylpyrophosphate synthetase (EC 2.7.6.1), encoded by VBICanLib130745_0319.
- ATP + Alpha-D-Ribose 1-phosphate -> H+ + ADP + D-Ribose 1,5-bisphosphate in the unknownCompartment1. Ribose 1-phosphokinase, no gene assigned.
- ATP + D-Ribose 1,5-bisphosphate -> ADP + 5-Phospho-alpha-D-ribose 1-diphosphate in the unknownCompartment1. Ribose-1,5-bisphosphokinase (EC 2.7.4.23), no gene assigned.

Subsystem: Ribose Metabolism